Path2Models BMID000000142028: Benzoxazinoid biosynthesis
Organism: Escherichia coli O157:H7 (strain TW14359 / EHEC)
1 reaction and 1 gene.
The model assigns no subsystems; reactions are grouped by the KEGG pathway of their KEGG reaction, so a group may be only a fragment of its pathway. Arrows are two-way because the pipeline did not curate directions.

- indole + D-glyceraldehyde 3-phosphate ⇌ (1S,2R)-1-C-(indol-3-yl)glycerol 3-phosphate(2-) in the intracellular. (1S,2R)-1-C-(indol-3-yl)glycerol 3-phosphate D-glyceraldehyde-3-phosphate-lyase (EC 4.1.2.8, 4.2.1.20), encoded by ECSP_1779. KEGG R02340.